Aminobenzoate degradation in Phocaeicola vulgatus
Subsystem of 821.4651 (emmamglass/PATHGENN), a genome-scale metabolic model of Phocaeicola vulgatus. It holds 3 reactions and 4 genes.
The model file names no subsystems; reactions are grouped by the subsystem or pathway that their identifiers have in BiGG, VMH, KEGG or MetaCyc, so a group may be only a fragment of its pathway.
Identifiers like lagg:B0E33_10030 are KEGG genes, often of other species, which seem to stand in for this genome's matching genes.

reaction | equation | compartment | EC | gene rule | PMID
Acylamide aminohydrolase | Benzamide + H2O => Benzoate + NH3 | cytosol | 3.5.1.4 | lagg:B0E33_10030 or vei:Veis_0353 | -
5-carboxyvanillate 5-carboxy-lyase (vanillate-forming) | 4-Hydroxy-5-methoxy-1,3-benzenedicarboxylate + H+ => Vanillate + CO2 | cytosol | - | nor:FA702_09180 | -
rxn07541 | o-Nitrobenzoate + 2 NADPH + 2 H+ <=> o-Hydroxylaminobenzoate + H2O + 2 NADP | cytosol | 1.7.1.- | ag:BAF56676 | -

Genes: lagg:B0E33_10030, vei:Veis_0353, nor:FA702_09180, ag:BAF56676